ecModel (SysBioChalmers/EnzymeConstrained_humanModels): Drug metabolism (part 1 of 2)
Organism: Homo sapiens
184 reactions and 23 genes.

1. efflux of 2-hydroxy-atorvastatin-acyl-glucuronide into bile (2HATVACIDGLUCteb)
   ATP [cytosol] + H2O [cytosol] + 2-hydroxy-atorvastatin-acyl-glucuronide [cytosol] -> ADP [cytosol] + H+ [cytosol] + Pi [cytosol] + 2-hydroxy-atorvastatin-acyl-glucuronide [extracellular]
   Genes: ABCC2

2. efflux of 2-hydroxy-atorvastatin-acid into bile (2HATVACIDteb)
   ATP [cytosol] + H2O [cytosol] + 2-hydroxy-atorvastatin-acid / ortho-hydroxy-atorvastatin acid [cytosol] -> ADP [cytosol] + H+ [cytosol] + Pi [cytosol] + 2-hydroxy-atorvastatin-acid / ortho-hydroxy-atorvastatin acid [extracellular]
   Genes: ABCC2

3. efflux of 2-hydroxy-atorvastatin-lactone-glucuronide into bile (2HATVLACGLUCteb)
   ATP [cytosol] + H2O [cytosol] + 2-hydroxy-atorvastatin-lactone-glucuronide [cytosol] -> ADP [cytosol] + H+ [cytosol] + Pi [cytosol] + 2-hydroxy-atorvastatin-lactone-glucuronide [extracellular]
   Genes: ABCC2

4. efflux of 2-hydroxy-atorvastatin-lactone into bile (2HATVLACteb)
   ATP [cytosol] + H2O [cytosol] + 2-hydroxy-atorvastatin-lactone / ortho-hydroxy-atorvastatin lactone [cytosol] -> ADP [cytosol] + H+ [cytosol] + Pi [cytosol] + 2-hydroxy-atorvastatin-lactone / ortho-hydroxy-atorvastatin lactone [extracellular]
   Genes: ABCC2

5. efflux of 2-hydroxy-atorvastatin-lactone into portal blood (reversible) (2HATVLACtep_REV)
   2-hydroxy-atorvastatin-lactone / ortho-hydroxy-atorvastatin lactone [extracellular] -> 2-hydroxy-atorvastatin-lactone / ortho-hydroxy-atorvastatin lactone [cytosol]

6. efflux of 2-hydroxy-atorvastatin-lactone into portal blood (2HATVLACtep)
   2-hydroxy-atorvastatin-lactone / ortho-hydroxy-atorvastatin lactone [cytosol] -> 2-hydroxy-atorvastatin-lactone / ortho-hydroxy-atorvastatin lactone [extracellular]

7. conversion of 2-hydroxy-atorvastatin-lactone to its acid form in hepatocytes (No1) (2HATVACIDhcNo1)
   H2O [cytosol] + 2-hydroxy-atorvastatin-lactone / ortho-hydroxy-atorvastatin lactone [cytosol] + 2.2011e-08 prot_Q15166 [extracellular] -> H+ [cytosol] + 2-hydroxy-atorvastatin-acid / ortho-hydroxy-atorvastatin acid [cytosol]
   Genes: PON3

8. efflux of 3-S-hydroxy-pravastatin-tetranor into bile (3HPVSTETteb)
   ATP [cytosol] + H2O [cytosol] + 3'-S-hydroxy-pravastatin-tetranor [cytosol] -> ADP [cytosol] + H+ [cytosol] + Pi [cytosol] + 3'-S-hydroxy-pravastatin-tetranor [extracellular]
   Genes: ABCC2 or ABCG2

9. exit of 3-S-hydroxy-pravastatin-tetranor into hepatic vein (reversible) (3HPVSTETtev_REV)
   3'-S-hydroxy-pravastatin-tetranor [extracellular] -> 3'-S-hydroxy-pravastatin-tetranor [cytosol]

10. exit of 3-S-hydroxy-pravastatin-tetranor into hepatic vein (3HPVSTETtev)
   3'-S-hydroxy-pravastatin-tetranor [cytosol] -> 3'-S-hydroxy-pravastatin-tetranor [extracellular]

11. efflux of 3-S-hydroxy-pravastatin into bile (3HPVSteb)
   ATP [cytosol] + H2O [cytosol] + 3'-S-hydroxy-pravastatin [cytosol] -> ADP [cytosol] + H+ [cytosol] + Pi [cytosol] + 3'-S-hydroxy-pravastatin [extracellular]
   Genes: ABCC2 or ABCG2

12. 3-hydroxy pravastatin exit into portal blood (reversible) (3HPVStep_REV)
   3'-S-hydroxy-pravastatin [extracellular] -> 3'-S-hydroxy-pravastatin [cytosol]

13. 3-hydroxy pravastatin exit into portal blood (3HPVStep)
   3'-S-hydroxy-pravastatin [cytosol] -> 3'-S-hydroxy-pravastatin [extracellular]

14. 3HPVSCOAhc
   ATP + CoA + 3'-S-hydroxy-pravastatin -> AMP + PPi + 3'-S-hydroxy-pravastatin-CoA  (cytosol)

15. 3HPVSCOAitx
   3'-S-hydroxy-pravastatin-CoA [cytosol] -> 3'-S-hydroxy-pravastatin-CoA [peroxisome]

16. 3HPVSCOAitx (reversible) (3HPVSCOAitx_REV)
   3'-S-hydroxy-pravastatin-CoA [peroxisome] -> 3'-S-hydroxy-pravastatin-CoA [cytosol]

17. 3HPVSCOAitm (reversible) (3HPVSCOAitm_REV)
   3'-S-hydroxy-pravastatin-CoA [cytosol] -> 3'-S-hydroxy-pravastatin-CoA [mitochondria]

18. 3HPVSCOAitm
   3'-S-hydroxy-pravastatin-CoA [mitochondria] -> 3'-S-hydroxy-pravastatin-CoA [cytosol]

19. beta oxidation of 3-S-hydroxy-pravastatin-CoA to tatranor-CoA derivative in hepatocytes, mitochondria (arm) (arm_3HPVSTETCOAhcm)
   2 CoA + 2 FAD + 2 H2O + 2 NAD+ + 3'-S-hydroxy-pravastatin-CoA -> pmet_3HPVSTETCOAhcm  (mitochondria)
   Genes: ACADVL or HADHA or HADHB

20. beta oxidation of 3-S-hydroxy-pravastatin-CoA to tatranor-CoA derivative in hepatocytes, mitochondria (No1) (3HPVSTETCOAhcmNo1)
   6.825e-06 prot_P49748 [extracellular] + pmet_3HPVSTETCOAhcm [mitochondria] -> 2 acetyl-CoA [mitochondria] + 2 FADH2 [mitochondria] + 2 H+ [mitochondria] + 2 NADH [mitochondria] + O2 [mitochondria] + 3'-S-hydroxy-pravastatin-tetranor-CoA [mitochondria]
   Genes: ACADVL

21. beta oxidation of 3-S-hydroxy-pravastatin-CoA to tatranor-CoA derivative in hepatocytes, mitochondria (No2) (3HPVSTETCOAhcmNo2)
   2.3837e-06 prot_P40939 [extracellular] + pmet_3HPVSTETCOAhcm [mitochondria] -> 2 acetyl-CoA [mitochondria] + 2 FADH2 [mitochondria] + 2 H+ [mitochondria] + 2 NADH [mitochondria] + O2 [mitochondria] + 3'-S-hydroxy-pravastatin-tetranor-CoA [mitochondria]
   Genes: HADHA

22. beta oxidation of 3-S-hydroxy-pravastatin-CoA to tatranor-CoA derivative in hepatocytes, mitochondria (No3) (3HPVSTETCOAhcmNo3)
   1.8769e-05 prot_P55084 [extracellular] + pmet_3HPVSTETCOAhcm [mitochondria] -> 2 acetyl-CoA [mitochondria] + 2 FADH2 [mitochondria] + 2 H+ [mitochondria] + 2 NADH [mitochondria] + O2 [mitochondria] + 3'-S-hydroxy-pravastatin-tetranor-CoA [mitochondria]
   Genes: HADHB

23. beta oxidation of 3-S-hydroxy-pravastatin-CoA to tetranor-CoA in hepatocytes, peroxisomes (arm) (arm_3HPVSTETCOAhcx)
   2 CoA + 2 H2O + 2 NAD+ + O2 + 3'-S-hydroxy-pravastatin-CoA -> pmet_3HPVSTETCOAhcx  (peroxisome)
   Genes: ACAA1 or EHHADH or HSD17B4 or ACOX1

24. beta oxidation of 3-S-hydroxy-pravastatin-CoA to tetranor-CoA in hepatocytes, peroxisomes (No1) (3HPVSTETCOAhcxNo1)
   1.8769e-05 prot_P09110 [extracellular] + pmet_3HPVSTETCOAhcx [peroxisome] -> 2 acetyl-CoA [peroxisome] + 2 H+ [peroxisome] + 2 H2O2 [peroxisome] + 2 NADH [peroxisome] + 3'-S-hydroxy-pravastatin-tetranor-CoA [peroxisome]
   Genes: ACAA1

25. beta oxidation of 3-S-hydroxy-pravastatin-CoA to tetranor-CoA in hepatocytes, peroxisomes (No2) (3HPVSTETCOAhcxNo2)
   3.0575e-07 prot_Q08426 [extracellular] + pmet_3HPVSTETCOAhcx [peroxisome] -> 2 acetyl-CoA [peroxisome] + 2 H+ [peroxisome] + 2 H2O2 [peroxisome] + 2 NADH [peroxisome] + 3'-S-hydroxy-pravastatin-tetranor-CoA [peroxisome]
   Genes: EHHADH

26. beta oxidation of 3-S-hydroxy-pravastatin-CoA to tetranor-CoA in hepatocytes, peroxisomes (No3) (3HPVSTETCOAhcxNo3)
   1.4172e-06 prot_P51659 [extracellular] + pmet_3HPVSTETCOAhcx [peroxisome] -> 2 acetyl-CoA [peroxisome] + 2 H+ [peroxisome] + 2 H2O2 [peroxisome] + 2 NADH [peroxisome] + 3'-S-hydroxy-pravastatin-tetranor-CoA [peroxisome]
   Genes: HSD17B4

27. beta oxidation of 3-S-hydroxy-pravastatin-CoA to tetranor-CoA in hepatocytes, peroxisomes (No4) (3HPVSTETCOAhcxNo4)
   12.8601 prot_Q15067 [extracellular] + pmet_3HPVSTETCOAhcx [peroxisome] -> 2 acetyl-CoA [peroxisome] + 2 H+ [peroxisome] + 2 H2O2 [peroxisome] + 2 NADH [peroxisome] + 3'-S-hydroxy-pravastatin-tetranor-CoA [peroxisome]
   Genes: ACOX1

28. efflux of 3-alpha-iso-pravastatin into bile (3ISPVSteb)
   ATP [cytosol] + H2O [cytosol] + 3-alpha-iso-pravastatin [cytosol] -> ADP [cytosol] + H+ [cytosol] + Pi [cytosol] + 3-alpha-iso-pravastatin [extracellular]
   Genes: ABCC2 or ABCG2

29. 3-alpha-iso-pravastatin exit into portal blood (reversible) (3ISPVStep_REV)
   3-alpha-iso-pravastatin [extracellular] -> 3-alpha-iso-pravastatin [cytosol]

30. 3-alpha-iso-pravastatin exit into portal blood (3ISPVStep)
   3-alpha-iso-pravastatin [cytosol] -> 3-alpha-iso-pravastatin [extracellular]

31. efflux of 4-hydroxy-atorvastatin-acid into bile (4HATVACIDteb)
   ATP [cytosol] + H2O [cytosol] + 4-hydroxy-atorvastatin-acid / para-hydroxy-atorvastatin acid [cytosol] -> ADP [cytosol] + H+ [cytosol] + Pi [cytosol] + 4-hydroxy-atorvastatin-acid / para-hydroxy-atorvastatin acid [extracellular]
   Genes: ABCC2

32. efflux of 4-hydroxy-atorvastatin-lactone into bile (4HATVLACteb)
   ATP [cytosol] + H2O [cytosol] + 4-hydroxy-atorvastatin-lactone / para-hydroxy-atorvastatin lactone [cytosol] -> ADP [cytosol] + H+ [cytosol] + Pi [cytosol] + 4-hydroxy-atorvastatin-lactone / para-hydroxy-atorvastatin lactone [extracellular]
   Genes: ABCC2

33. efflux of 3-keto-5,6,-dihydroxy-pravastatin into bile (56DHPVSteb)
   ATP [cytosol] + H2O [cytosol] + 3-keto-5,6,-dihydroxy-pravastatin [cytosol] -> ADP [cytosol] + H+ [cytosol] + Pi [cytosol] + 3-keto-5,6,-dihydroxy-pravastatin [extracellular]
   Genes: ABCC2 or ABCG2

34. exit of 3-keto-5,6,-dihydroxy-pravastatin into hepatic vein (reversible) (56DHPVStev_REV)
   3-keto-5,6,-dihydroxy-pravastatin [extracellular] -> 3-keto-5,6,-dihydroxy-pravastatin [cytosol]

35. exit of 3-keto-5,6,-dihydroxy-pravastatin into hepatic vein (56DHPVStev)
   3-keto-5,6,-dihydroxy-pravastatin [cytosol] -> 3-keto-5,6,-dihydroxy-pravastatin [extracellular]

36. efflux of 5,6-epoxy-3-alpha-iso-pravastatin into bile (56EPPVSteb)
   ATP [cytosol] + H2O [cytosol] + 5,6-epoxy-3-alpha-iso-pravastatin [cytosol] -> ADP [cytosol] + H+ [cytosol] + Pi [cytosol] + 5,6-epoxy-3-alpha-iso-pravastatin [extracellular]
   Genes: ABCC2 or ABCG2

37. exit of 5,6-epoxy-3-alpha-iso-pravastatin into hepatic vein (reversible) (56EPPVStev_REV)
   5,6-epoxy-3-alpha-iso-pravastatin [extracellular] -> 5,6-epoxy-3-alpha-iso-pravastatin [cytosol]

38. exit of 5,6-epoxy-3-alpha-iso-pravastatin into hepatic vein (56EPPVStev)
   5,6-epoxy-3-alpha-iso-pravastatin [cytosol] -> 5,6-epoxy-3-alpha-iso-pravastatin [extracellular]

39. efflux of 6-epipravastatin into bile (6EPSteb)
   ATP [cytosol] + H2O [cytosol] + 6-epipravastatin [cytosol] -> ADP [cytosol] + H+ [cytosol] + Pi [cytosol] + 6-epipravastatin [extracellular]
   Genes: ABCC2 or ABCG2

40. 6-epi-pravastatin exit into portal blood (reversible) (6EPVStep_REV)
   6-epipravastatin [extracellular] -> 6-epipravastatin [cytosol]

41. 6-epi-pravastatin exit into portal blood (6EPVStep)
   6-epipravastatin [cytosol] -> 6-epipravastatin [extracellular]

42. efflux of 7-hydroxy-3-alpha-iso-pravastatin into bile (7HPVSteb)
   ATP [cytosol] + H2O [cytosol] + 7-hydroxy-3-alpha-iso-pravastatin [cytosol] -> ADP [cytosol] + H+ [cytosol] + Pi [cytosol] + 7-hydroxy-3-alpha-iso-pravastatin [extracellular]
   Genes: ABCC2 or ABCG2

43. exit of 7-hydroxy-3-alpha-iso-pravastatin into hepatic vein (reversible) (7HPVStev_REV)
   7-hydroxy-3-alpha-iso-pravastatin [extracellular] -> 7-hydroxy-3-alpha-iso-pravastatin [cytosol]

44. exit of 7-hydroxy-3-alpha-iso-pravastatin into hepatic vein (7HPVStev)
   7-hydroxy-3-alpha-iso-pravastatin [cytosol] -> 7-hydroxy-3-alpha-iso-pravastatin [extracellular]

45. uptake of atorvastatin by enterocytes by MCT1 (ATVACIDMCTtu)
   H+ [extracellular] + atorvastatin-acid [extracellular] -> H+ [cytosol] + atorvastatin-acid [cytosol]
   Genes: SLC16A1

46. lactonization of atorvastatin in hepatocytes (ATVLAChc)
   ATP + atorvastatin-acid -> AMP + PPi + atorvastatin-lactone  (cytosol)

47. conversion of lactone to acid form of atorvastatin in hepatocytes (No1) (ATVACIDhcNo1)
   H2O [cytosol] + atorvastatin-lactone [cytosol] + 2.2011e-08 prot_Q15166 [extracellular] -> H+ [cytosol] + atorvastatin-acid [cytosol]
   Genes: PON3

48. ATVACIDitr
   atorvastatin-acid [cytosol] -> atorvastatin-acid [endoplasmic reticulum]

49. ATVACIDitr (reversible) (ATVACIDitr_REV)
   atorvastatin-acid [endoplasmic reticulum] -> atorvastatin-acid [cytosol]

50. uptake of atorvastatin by enterocytes by MCT1 (reversible) (ATVACIDMCTtu_REV)
   H+ [cytosol] + atorvastatin-acid [cytosol] -> H+ [extracellular] + atorvastatin-acid [extracellular]
   Genes: SLC16A1

51. oxidation of atorvastatin acid to 2-hydroxy-atorvastatin-acid in hepatocytes (No1) (2HATVACIDOXDhcNo1)
   H+ [endoplasmic reticulum] + NADPH [endoplasmic reticulum] + O2 [endoplasmic reticulum] + atorvastatin-acid [endoplasmic reticulum] + 2.1786e-05 prot_P20815 [extracellular] -> H2O [endoplasmic reticulum] + NADP+ [endoplasmic reticulum] + 2-hydroxy-atorvastatin-acid / ortho-hydroxy-atorvastatin acid [endoplasmic reticulum]
   Genes: CYP3A5

52. glucuronidation of 2-hydroxy-atorvastatin-acid in hepatocytes (No1) (2HATVACIDGLUChrNo1)
   UDP-glucuronate [endoplasmic reticulum] + 2-hydroxy-atorvastatin-acid / ortho-hydroxy-atorvastatin acid [endoplasmic reticulum] + 1.9399e-07 prot_P35503 [extracellular] -> UDP [endoplasmic reticulum] + 2-hydroxy-atorvastatin-acyl-glucuronide [endoplasmic reticulum]
   Genes: UGT1A3

53. 2HATVACIDGLUCitr
   2-hydroxy-atorvastatin-acyl-glucuronide [endoplasmic reticulum] -> 2-hydroxy-atorvastatin-acyl-glucuronide [cytosol]

54. 2HATVACIDGLUCitr (reversible) (2HATVACIDGLUCitr_REV)
   2-hydroxy-atorvastatin-acyl-glucuronide [cytosol] -> 2-hydroxy-atorvastatin-acyl-glucuronide [endoplasmic reticulum]

55. glucuronidation of atorvastatin to atorvastatin acyl glucuronide (G2) in hepatocytes (No1) (ATVACYLGLUChcNo1)
   UDP-glucuronate [endoplasmic reticulum] + atorvastatin-acid [endoplasmic reticulum] + 1.9399e-07 prot_P16662 [extracellular] -> UDP [endoplasmic reticulum] + atorvastatin-acyl-glucuronide / G2 [endoplasmic reticulum]
   Genes: UGT2B7

56. spontaneous conversion of glucuronide (G2) to lactone form of atorvastatin (ATVLACh2r)
   atorvastatin-acyl-glucuronide / G2 -> glucuronate + atorvastatin-lactone  (endoplasmic reticulum)

57. oxidation of atorvastatin lactone to 2-hydroxy-atorvastatin-lactone in hepatocytes (No1) (2HATVLACOXDhcNo1)
   H+ [endoplasmic reticulum] + NADPH [endoplasmic reticulum] + O2 [endoplasmic reticulum] + atorvastatin-lactone [endoplasmic reticulum] + 2.1786e-05 prot_P20815 [extracellular] -> H2O [endoplasmic reticulum] + NADP+ [endoplasmic reticulum] + 2-hydroxy-atorvastatin-lactone / ortho-hydroxy-atorvastatin lactone [endoplasmic reticulum]
   Genes: CYP3A5

58. glucuronidation of 2-hydroxy-atorvastatin-lactone in hepatocytes (No1) (2HATVLACGLUChrNo1)
   UDP-glucuronate [endoplasmic reticulum] + 2-hydroxy-atorvastatin-lactone / ortho-hydroxy-atorvastatin lactone [endoplasmic reticulum] + 1.9399e-07 prot_P35503 [extracellular] -> H+ [endoplasmic reticulum] + UDP [endoplasmic reticulum] + 2-hydroxy-atorvastatin-lactone-glucuronide [endoplasmic reticulum]
   Genes: UGT1A3

59. 2HATVLACGLUCitr
   2-hydroxy-atorvastatin-lactone-glucuronide [endoplasmic reticulum] -> 2-hydroxy-atorvastatin-lactone-glucuronide [cytosol]

60. 2HATVLACGLUCitr (reversible) (2HATVLACGLUCitr_REV)
   2-hydroxy-atorvastatin-lactone-glucuronide [cytosol] -> 2-hydroxy-atorvastatin-lactone-glucuronide [endoplasmic reticulum]

61. oxidation of atorvastatin lactone to 4-hydroxy-atorvastatin-lactone in hepatocytes (No1) (4HATVLACOXDhcNo1)
   H+ [endoplasmic reticulum] + NADPH [endoplasmic reticulum] + O2 [endoplasmic reticulum] + atorvastatin-lactone [endoplasmic reticulum] + 2.1786e-05 prot_P20815 [extracellular] -> H2O [endoplasmic reticulum] + NADP+ [endoplasmic reticulum] + 4-hydroxy-atorvastatin-lactone / para-hydroxy-atorvastatin lactone [endoplasmic reticulum]
   Genes: CYP3A5

62. 4HATVLACitr
   4-hydroxy-atorvastatin-lactone / para-hydroxy-atorvastatin lactone [endoplasmic reticulum] -> 4-hydroxy-atorvastatin-lactone / para-hydroxy-atorvastatin lactone [cytosol]

63. 4HATVLACitr (reversible) (4HATVLACitr_REV)
   4-hydroxy-atorvastatin-lactone / para-hydroxy-atorvastatin lactone [cytosol] -> 4-hydroxy-atorvastatin-lactone / para-hydroxy-atorvastatin lactone [endoplasmic reticulum]

64. conversion of 4-hydroxy-atorvastatin-lactone to its acid form in hepatocytes (No1) (4HATVACIDhcNo1)
   H2O [cytosol] + 4-hydroxy-atorvastatin-lactone / para-hydroxy-atorvastatin lactone [cytosol] + 2.2011e-08 prot_Q15166 [extracellular] -> H+ [cytosol] + 4-hydroxy-atorvastatin-acid / para-hydroxy-atorvastatin acid [cytosol]
   Genes: PON3

65. glucuronidation of atorvastatin lactone to atorvastain lactone ether glucuronide (G3) in hepatocytes (No1) (ATVLACGLCURhcNo1)
   UDP-glucuronate [endoplasmic reticulum] + atorvastatin-lactone [endoplasmic reticulum] + 1.9399e-07 prot_P16662 [extracellular] -> H+ [endoplasmic reticulum] + UDP [endoplasmic reticulum] + atorvastatin-lactone-ether-glucuronide / G3 [endoplasmic reticulum]
   Genes: UGT2B7

66. exit of cerivastatin-M1 into hepatic vein (CRVS1tev)
   cerivastatin-M1 [cytosol] -> cerivastatin-M1 [extracellular]

67. exit of cerivastatin-M1 into hepatic vein (reversible) (CRVS1tev_REV)
   cerivastatin-M1 [extracellular] -> cerivastatin-M1 [cytosol]

68. efflux of cerivastatin-M1 into bile (CRVSM1teb)
   ATP [cytosol] + H2O [cytosol] + cerivastatin-M1 [cytosol] -> ADP [cytosol] + H+ [cytosol] + Pi [cytosol] + cerivastatin-M1 [extracellular]
   Genes: ABCG2

69. efflux of cerivastatin by P-gp or BCRP from the enterocytes into lumen (CRVSATPtu), EC 3.6.3.44
   ATP [cytosol] + H2O [cytosol] + cerivastatin [cytosol] -> ADP [cytosol] + H+ [cytosol] + Pi [cytosol] + cerivastatin [extracellular]
   Genes: ABCG2

70. cerivastatin uptake by enterocytes (CRVStu)
   cerivastatin [extracellular] -> cerivastatin [cytosol]

71. cerivastatin uptake by enterocytes (reversible) (CRVStu_REV)
   cerivastatin [cytosol] -> cerivastatin [extracellular]

72. efflux of cerivastatin-M23 into bile (CRVSM23teb)
   ATP [cytosol] + H2O [cytosol] + cerivastatin-M23 [cytosol] -> ADP [cytosol] + H+ [cytosol] + Pi [cytosol] + cerivastatin-M23 [extracellular]
   Genes: ABCG2

73. exit of cerivastatin-M23 into hepatic vein (reversible) (CRVSM23tev_REV)
   cerivastatin-M23 [extracellular] -> cerivastatin-M23 [cytosol]

74. exit of cerivastatin-M23 into hepatic vein (CRVSM23tev)
   cerivastatin-M23 [cytosol] -> cerivastatin-M23 [extracellular]

75. efflux of cerivastatin-M24 into bile (CRVSM24teb)
   ATP [cytosol] + H2O [cytosol] + cerivastatin-M24 [cytosol] -> ADP [cytosol] + H+ [cytosol] + Pi [cytosol] + cerivastatin-M24 [extracellular]
   Genes: ABCG2

76. exit of cerivastatin-M24 into hepatic vein (reversible) (CRVSM24tev_REV)
   cerivastatin-M24 [extracellular] -> cerivastatin-M24 [cytosol]

77. exit of cerivastatin-M24 into hepatic vein (CRVSM24tev)
   cerivastatin-M24 [cytosol] -> cerivastatin-M24 [extracellular]

78. efflux of desacyl dehydro-pravastatin into bile (DSPVSteb)
   ATP [cytosol] + H2O [cytosol] + desacyl dehydro-pravastatin [cytosol] -> ADP [cytosol] + H+ [cytosol] + Pi [cytosol] + desacyl dehydro-pravastatin [extracellular]
   Genes: ABCC2 or ABCG2

79. exit of desacyl dehydro-pravastatin into hepatic vein (reversible) (DSPVStev_REV)
   desacyl dehydro-pravastatin [extracellular] -> desacyl dehydro-pravastatin [cytosol]

80. exit of desacyl dehydro-pravastatin into hepatic vein (DSPVStev)
   desacyl dehydro-pravastatin [cytosol] -> desacyl dehydro-pravastatin [extracellular]

81. efflux of fluvastatin from enterocytes into portal blood (FVStep)
   fluvastatin [cytosol] -> fluvastatin [extracellular]

82. efflux of fluvastatin from enterocytes into portal blood (reversible) (FVStep_REV)
   fluvastatin [extracellular] -> fluvastatin [cytosol]

83. FVSitx
   fluvastatin [cytosol] -> fluvastatin [peroxisome]

84. FVSitx (reversible) (FVSitx_REV)
   fluvastatin [peroxisome] -> fluvastatin [cytosol]

85. FVSCOAhc
   ATP + CoA + fluvastatin -> AMP + PPi + fluvastatin-CoA form  (cytosol)

86. FVSCOAitx
   fluvastatin-CoA form [cytosol] -> fluvastatin-CoA form [peroxisome]

87. FVSCOAitx (reversible) (FVSCOAitx_REV)
   fluvastatin-CoA form [peroxisome] -> fluvastatin-CoA form [cytosol]

88. beta oxidation (4 cycles) & CYP oxidation of fluvastatin-CoA to des-isoproylpropionic-acid-fluvastatin-CoA in hepatocytes (arm) (arm_PROFVSCOAhc)
   4 CoA + 4 NAD+ + NADPH + 2 O2 + fluvastatin-CoA form -> pmet_PROFVSCOAhc  (peroxisome)
   Genes: ACAA1 or EHHADH or HSD17B4 or ACOX1

89. beta oxidation (4 cycles) & CYP oxidation of fluvastatin-CoA to des-isoproylpropionic-acid-fluvastatin-CoA in hepatocytes (No1) (PROFVSCOAhcNo1)
   1.8769e-05 prot_P09110 [extracellular] + pmet_PROFVSCOAhc [peroxisome] -> 4 acetyl-CoA [peroxisome] + 4 H+ [peroxisome] + 2 H2O [peroxisome] + 2 H2O2 [peroxisome] + 4 NADH [peroxisome] + NADP+ [peroxisome] + des-isoproylpropionic-acid-fluvastatin-CoA [peroxisome]
   Genes: ACAA1

90. beta oxidation (4 cycles) & CYP oxidation of fluvastatin-CoA to des-isoproylpropionic-acid-fluvastatin-CoA in hepatocytes (No2) (PROFVSCOAhcNo2)
   6.1151e-07 prot_Q08426 [extracellular] + pmet_PROFVSCOAhc [peroxisome] -> 4 acetyl-CoA [peroxisome] + 4 H+ [peroxisome] + 2 H2O [peroxisome] + 2 H2O2 [peroxisome] + 4 NADH [peroxisome] + NADP+ [peroxisome] + des-isoproylpropionic-acid-fluvastatin-CoA [peroxisome]
   Genes: EHHADH

91. beta oxidation (4 cycles) & CYP oxidation of fluvastatin-CoA to des-isoproylpropionic-acid-fluvastatin-CoA in hepatocytes (No3) (PROFVSCOAhcNo3)
   1.4172e-06 prot_P51659 [extracellular] + pmet_PROFVSCOAhc [peroxisome] -> 4 acetyl-CoA [peroxisome] + 4 H+ [peroxisome] + 2 H2O [peroxisome] + 2 H2O2 [peroxisome] + 4 NADH [peroxisome] + NADP+ [peroxisome] + des-isoproylpropionic-acid-fluvastatin-CoA [peroxisome]
   Genes: HSD17B4